One subsystem of AGORA2 Escherichia coli BW25113, a genome-scale metabolic model of Escherichia coli BW25113, version 2.01: 11 reactions and 10 genes.

1. ATP phosphoribosyltransferase, EC 2.4.2.17
   ATP + 5-Phospho-alpha-D-ribose 1-diphosphate => Diphosphate + 1-(5-Phosphoribosyl)-ATP  (cytosol)
   Genes: BW25113_RS10550

2. phosphoribosyl-ATP pyrophosphatase, EC 3.6.1.31
   H2O + 1-(5-Phosphoribosyl)-ATP => H+ + Diphosphate + 1-(5-Phosphoribosyl)-AMP  (cytosol)
   Genes: BW25113_RS10585 and BW25113_RS10585

3. phosphoribosyl-AMP cyclohydrolase, EC 3.5.4.19
   H2O + 1-(5-Phosphoribosyl)-AMP => 1-(5-Phosphoribosyl)-5-[(5-phosphoribosylamino)methylideneamino]imidazole-4-carboxamide  (cytosol)
   Genes: BW25113_RS10585 and BW25113_RS10585

4. 1-(5-phosphoribosyl)-5-[(5-phosphoribosylamino)methylideneamino)imidazole-4-carboxamide isomerase, EC 5.3.1.16
   1-(5-Phosphoribosyl)-5-[(5-phosphoribosylamino)methylideneamino]imidazole-4-carboxamide <=> 5-[(5-phospho-1-deoxyribulos-1-ylamino)methylideneamino]-1-(5-phosphoribosyl)imidazole-4-carboxamide  (cytosol)
   Genes: BW25113_RS10575

5. Imidazole-glycerol-3-phosphate synthase, EC 2.4.2.-
   L-glutamine + 5-[(5-phospho-1-deoxyribulos-1-ylamino)methylideneamino]-1-(5-phosphoribosyl)imidazole-4-carboxamide => 5-Amino-1-(5-Phospho-D-ribosyl)imidazole-4-carboxamide + D-erythro-1-(Imidazol-4-yl)glycerol 3-phosphate + L-glutamate + H+  (cytosol)
   Genes: BW25113_RS10570 and BW25113_RS10580

6. imidazoleglycerol-phosphate dehydratase, EC 4.2.1.19
   D-erythro-1-(Imidazol-4-yl)glycerol 3-phosphate => H2O + 3-(Imidazol-4-yl)-2-oxopropyl phosphate  (cytosol)
   Genes: BW25113_RS10565

7. Histidinol-phosphate aminotransferase (EC 2.6.1.9)
   2-Oxoglutarate + L-Histidinol phosphate <=> L-glutamate + 3-(Imidazol-4-yl)-2-oxopropyl phosphate  (cytosol)
   Genes: unknown gene and BW25113_RS10560

8. histidinol-phosphatase, EC 3.1.3.15
   H2O + L-Histidinol phosphate => L-Histidinol + phosphate  (cytosol)
   Genes: BW25113_RS10565

9. L-histidinol:NAD+ oxidoreductase
   L-Histidinol + NAD+ <=> H+ + L-Histidinal + NADH  (cytosol)
   Genes: BW25113_RS10555

10. L-histidinal:NAD+ oxidoreductase
   H2O + L-Histidinal + NAD+ => 2 H+ + L-histidine + NADH  (cytosol)
   Genes: BW25113_RS10555

11. iad[c] amidohydrolase, EC 3.5.1.4
   H2O + Indole-3-acetamide => indole-3-acetate + Ammonium  (cytosol)
   Genes: BW25113_RS24980 or BW25113_RS01110

Subsystem: Histidine metabolism